One subsystem of C_symbiosum (DriesClose/Validation-PaRMMoSaHN), a genome-scale metabolic model of an organism or community that the file does not name: 60 reactions and 7 genes.

1. 2,5-dioxopentanoate:NADP+ 5-oxidoreductase, EC 1.2.1.3, 1.1.1.70
   H2O + NADP + 2,5-Dioxopentanoate <=> 2 H+ + 2-Oxoglutarate + NADPH  (cytosol)
   Genes: NOEMGP_11310

2. Ethanol:NAD+ oxidoreductase, EC 1.1.1.1
   NAD + Ethanol <=> H+ + NADH + Acetaldehyde  (cytosol)
   Genes: NOEMGP_11310 or NOEMGP_12930

3. Acetaldehyde:NAD+ oxidoreductase, EC 1.2.1.3, 1.1.1.70
   H2O + NAD + Acetaldehyde => 2 H+ + NADH + Acetate  (cytosol)
   Genes: NOEMGP_11310

4. aldehyde dehydrogenase, putative / antiquitin, putative, EC 1.2.1.3, 1.1.1.70
   H2O + NADP + Acetaldehyde => 2 H+ + NADPH + Acetate  (cytosol)
   Genes: NOEMGP_11310

5. 3-aminopropanal:NAD+ oxidoreductase, EC 1.2.1.3, 1.1.1.70
   2 H+ + NADH + beta-Alanine <=> H2O + NAD + 3-Aminopropanal  (cytosol)
   Genes: NOEMGP_11310

6. Glycerol:NAD+ oxidoreductase, EC 1.1.1.1
   NAD + Glycerol <=> H+ + NADH + D-Glyceraldehyde  (cytosol)
   Genes: NOEMGP_00940 or NOEMGP_11310 or NOEMGP_12930

7. D-Glyceraldehyde:NAD+ oxidoreductase, EC 1.2.1.3, 1.1.1.70
   H2O + NAD + D-Glyceraldehyde => 2 H+ + NADH + Glycerate  (cytosol)
   Genes: NOEMGP_11310

8. 4-Aminobutyraldehyde:NAD+ oxidoreductase, EC 1.2.1.3, 1.1.1.70
   H2O + NADP + 4-Aminobutanal => 2 H+ + NADPH + GABA  (cytosol)
   Genes: NOEMGP_11310

9. Retinol:NAD+ oxidoreductase, EC 1.1.1.1
   NAD + Retinol <=> H+ + NADH + Retinal  (cytosol)
   Genes: NOEMGP_11310 or NOEMGP_12930

10. Tryptamine:oxygen oxidoreductase(deaminating)(flavin-containing), EC 1.4.3.4, 1.4.3.9
   H2O + O2 + Tryptamine => H2O2 + NH3 + Indoleacetaldehyde  (cytosol)
   Genes: NOEMGP_16525

11. Indole-3-acetaldehyde:NAD+ oxidoreductase, EC 1.2.1.3, 1.1.1.70
   H2O + NAD + Indoleacetaldehyde <=> 2 H+ + NADH + Indoleacetate  (cytosol)
   Genes: NOEMGP_11310

12. Propane-1,3-diol:NAD+ 1-oxidoreductase, EC 1.1.1.1
   H+ + NADH + Propanal <=> NAD + Optal  (cytosol)
   Genes: NOEMGP_07960 or NOEMGP_11310 or NOEMGP_12930 or NOEMGP_14250 or NOEMGP_14885

13. Tyramine:oxygen oxidoreductase(deaminating)(flavin-containing), EC 1.4.3.4, 1.4.3.9
   H2O + O2 + Tyramine => H2O2 + NH3 + 4-Hydroxyphenylacetaldehyde  (cytosol)
   Genes: NOEMGP_16525

14. 4-Hydroxyphenylethanol:NAD+ oxidoreductase, EC 1.1.1.1
   NAD + Tyrosol <=> H+ + NADH + 4-Hydroxyphenylacetaldehyde  (cytosol)
   Genes: NOEMGP_11310 or NOEMGP_12930

15. Aminoacetone:oxygen oxidoreductase(deaminating)(flavin-containing), EC 1.4.3.4, 1.4.3.9
   H2O + O2 + Aminoacetone => H2O2 + NH3 + 2-Oxopropanal  (cytosol)
   Genes: NOEMGP_16525

16. ALDEHYDE DEHYDROGENASE, EC 1.2.1.3, 1.1.1.70
   H2O + NAD + 2-Oxopropanal => 2 H+ + Pyruvate + NADH  (cytosol)
   Genes: NOEMGP_11310

17. 4-[(1R)-2-Amino-1-hydroxyethyl]-1,2-benzenediol:oxygen oxidoreductase(deaminating)(flavin-containing), EC 1.4.3.4, 1.4.3.9
   H2O + O2 + Arterenol => H2O2 + NH3 + 3,4-Dihydroxymandelaldehyde  (cytosol)
   Genes: NOEMGP_16525

18. 3,4-Dihydroxyphenylethyleneglycol:NAD+ oxidoreductase, EC 1.1.1.1
   NAD + 3,4-Dihydroxyphenylethyleneglycol <=> H+ + NADH + 3,4-Dihydroxymandelaldehyde  (cytosol)
   Genes: NOEMGP_11310 or NOEMGP_12930

19. 3,4-Dihydroxymandelaldehyde:NAD+ oxidoreductase, EC 1.2.1.3, 1.1.1.70
   H2O + NAD + 3,4-Dihydroxymandelaldehyde <=> 2 H+ + NADH + Dihydroxymandelic acid  (cytosol)
   Genes: NOEMGP_11310

20. 4-aminobutanal:NAD+ 1-oxidoreductase, EC 1.2.1.3, 1.1.1.70
   H2O + NAD + 4-Aminobutanal => 2 H+ + NADH + GABA  (cytosol)
   Genes: NOEMGP_11310

21. Phenylethylalcohol:NAD+ oxidoreductase, EC 1.1.1.1
   NAD + 2-phenylethanol <=> H+ + NADH + alpha-Tolualdehyde  (cytosol)
   Genes: NOEMGP_11310 or NOEMGP_12930

22. Phenethylamine:oxygen oxidoreductase (deaminating), EC 1.4.3.4, 1.4.3.9
   H2O + O2 + Phenethylamine => H2O2 + NH3 + alpha-Tolualdehyde  (cytosol)
   Genes: NOEMGP_16525

23. 5-Hydroxytryptamine:oxygen oxidoreductase(deaminating)(flavin-containing), EC 1.4.3.4, 1.4.3.9
   H2O + O2 + Serotonin => H2O2 + NH3 + 5-Hydroxyindoleacetaldehyde  (cytosol)
   Genes: NOEMGP_16525

24. 5-Hydroxyindoleacetaldehyde:NAD+ oxidoreductase, EC 1.2.1.3, 1.1.1.70
   H2O + NAD + 5-Hydroxyindoleacetaldehyde <=> 2 H+ + NADH + 5-Hydroxyindoleacetate  (cytosol)
   Genes: NOEMGP_11310

25. 4-[(1R)-1-Hydroxy-2-(methylamino)ethyl]-1,2-benzenediol:oxygen oxidoreductase(deaminating)(flavin-containing), EC 1.4.3.4, 1.4.3.9
   H2O + O2 + L-Adrenaline => H2O2 + Methanamine + 3,4-Dihydroxymandelaldehyde  (cytosol)
   Genes: NOEMGP_16525

26. 2-Propyn-1-al:NAD+ oxidoreductase, EC 1.2.1.3, 1.1.1.70
   H2O + NAD + 2-Propyn-1-al <=> 2 H+ + NADH + Propynoate  (cytosol)
   Genes: NOEMGP_11310

27. D-Glucuronolactone:NAD+ oxidoreductase, EC 1.2.1.3, 1.1.1.70
   2 H2O + NAD + Glucurone => 3 H+ + NADH + D-Glucarate  (cytosol)
   Genes: NOEMGP_11310

28. 4-Trimethylammoniobutanal:NAD+ 1-oxidoreductase, EC 1.2.1.3, 1.1.1.70
   H2O + NAD + 4-Trimethylammoniobutanal <=> 2 H+ + NADH + gamma-butyrobetaine  (cytosol)
   Genes: NOEMGP_11310

29. (S)-Methylmalonate semialdehyde:NAD+ oxidoreductase, EC 1.2.1.3, 1.1.1.70
   H2O + NAD + 3-Oxo-2-methylpropanoate <=> 2 H+ + NADH + Methylmalonate  (cytosol)
   Genes: NOEMGP_11310

30. N-Acetylputrescine:oxygen oxidoreductase(deaminating)(flavin-containing), EC 1.4.3.4, 1.4.3.9
   H2O + O2 + N-Acetylputrescine => H2O2 + NH3 + N4-Acetylaminobutanal  (cytosol)
   Genes: NOEMGP_16525

31. N4-Acetylaminobutanal:NAD+ oxidoreductase, EC 1.2.1.3, 1.1.1.70
   H2O + NAD + N4-Acetylaminobutanal <=> 2 H+ + NADH + 4-Acetamidobutanoate  (cytosol)
   Genes: NOEMGP_11310

32. Imidazole acetaldehyde:NAD+ oxidoreductase, EC 1.2.1.3, 1.1.1.70
   H2O + NAD + Imidazole acetaldehyde <=> 2 H+ + NADH + 4-Imidazoleacetate  (cytosol)
   Genes: NOEMGP_11310

33. 4-(2-Aminoethyl)-1,2-benzenediol:oxygen oxidoreductase(deaminating)(flavin-containing), EC 1.4.3.4, 1.4.3.9
   H2O + O2 + Dopamine => H2O2 + NH3 + Protocatechuatealdehyde  (cytosol)
   Genes: NOEMGP_16525

34. 3,4-Dihydroxyphenylacetaldehyde:NAD+ oxidoreductase, EC 1.2.1.3, 1.1.1.70
   H2O + NAD + Protocatechuatealdehyde <=> 2 H+ + NADH + Homoprotocatechuate  (cytosol)
   Genes: NOEMGP_11310

35. N-Methylhistamine:oxygen oxidoreductase (deaminating) (copper-containing), EC 1.4.3.4, 1.4.3.9
   H2O + O2 + 3-Methylhistamine => H2O2 + NH3 + Methylimidazoleacetaldehyde  (cytosol)
   Genes: NOEMGP_16525

36. rxn03282, EC 1.1.1.1
   NAD + 5beta-Cholestane-3alpha,7alpha,26-triol <=> H+ + NADH + 3alpha,7alpha-Dihydroxy-5beta-cholestan-26-al  (cytosol)
   Genes: NOEMGP_11310 or NOEMGP_12930

37. 3alpha,7alpha-Dihydroxy-5beta-cholestan-26-al:NAD+ oxidoreductase, EC 1.2.1.3, 1.1.1.70
   H2O + NAD + 3alpha,7alpha-Dihydroxy-5beta-cholestan-26-al <=> 2 H+ + NADH + 3alpha,7alpha-Dihydroxy-5beta-cholestanate  (cytosol)
   Genes: NOEMGP_11310

38. 3-Methoxytyramine:oxygen oxidoreductase (deaminating) (copper-containing), EC 1.4.3.4, 1.4.3.9
   H2O + O2 + 3-Methoxytyramine => H2O2 + NH3 + 3-Methoxy-4-hydroxyphenylacetaldehyde  (cytosol)
   Genes: NOEMGP_16525

39. L-Normetanephrine:oxygen oxidoreductase (deaminating) (copper-containing), EC 1.4.3.4, 1.4.3.9
   H2O + O2 + L-Normetanephrine => H2O2 + NH3 + 3-Methoxy-4-hydroxyphenylglycolaldehyde  (cytosol)
   Genes: NOEMGP_16525

40. 3-Methoxy-4-hydroxyphenylglycolaldehyde:NAD+ oxidoreductase, EC 1.2.1.3, 1.1.1.70
   H2O + NAD + 3-Methoxy-4-hydroxyphenylglycolaldehyde <=> 2 H+ + NADH + Vanillylmandelic acid  (cytosol)
   Genes: NOEMGP_11310

41. L-Metanephrine:oxygen oxidoreductase (deaminating) (flavin-containing), EC 1.4.3.4, 1.4.3.9
   H2O + O2 + L-Metanephrine => H2O2 + Methanamine + 3-Methoxy-4-hydroxyphenylglycolaldehyde  (cytosol)
   Genes: NOEMGP_16525

42. 3-Hydroxykynurenamine:oxygen oxidoreductase(deaminating)(flavin-containing), EC 1.4.3.4, 1.4.3.9
   O2 + 3-Hydroxykynurenamine => H2O2 + NH3 + Quinoline-4,8-diol  (cytosol)
   Genes: NOEMGP_16525

43. 5-Hydroxykynurenamine:oxygen oxidoreductase(deaminating)(flavin-containing), EC 1.4.3.4, 1.4.3.9
   O2 + 5-Hydroxykynurenamine => H2O2 + NH3 + Quinoline-4,6-diol  (cytosol)
   Genes: NOEMGP_16525

44. Chloroacetaldehyde:NAD+ oxidoreductase, EC 1.2.1.3, 1.1.1.70
   H2O + NAD + 2-Chloroethanal <=> 2 H+ + NADH + Chloroacetic acid  (cytosol)
   Genes: NOEMGP_11310

45. 3-Methylbutanol:NAD(P) oxidoreductase, EC 1.1.1.1
   NAD + Isoamyl alcohol <=> H+ + NADH + 3-Methylbutanal  (cytosol)
   Genes: NOEMGP_11310 or NOEMGP_12930

46. Aldehyde:NAD+ oxidoreductase, EC 1.2.1.3, 1.1.1.70
   H2O + NAD + Perillaldehyde <=> 2 H+ + NADH + Perillic acid  (cytosol)
   Genes: NOEMGP_11310

47. 1-hydroxymethylnaphthalene:NAD+ oxidoreductase, EC 1.1.1.1
   NAD + 1-Naphthalenemethanol <=> H+ + NADH + 1-Naphthaldehyde  (cytosol)
   Genes: NOEMGP_11310 or NOEMGP_12930

48. (2-naphthyl)methanol:NAD+ oxidoreductase, EC 1.1.1.1
   NAD + (2-Naphthyl)methanol <=> H+ + NADH + 2-Naphthaldehyde  (cytosol)
   Genes: NOEMGP_11310 or NOEMGP_12930

49. Trichloroethanol:NAD+ oxidoreductase, EC 1.1.1.1
   H+ + NADH + Chloral hydrate => H2O + NAD + Trichloroethanol  (cytosol)
   Genes: NOEMGP_11310 or NOEMGP_12930

50. 1-octanal dehydrogenase (NAD+), EC 1.2.1.3, 1.1.1.70
   H2O + NAD + octanal <=> 2 H+ + NADH + octanoate  (cytosol)
   Genes: NOEMGP_11310

51. fatty aldehyde dehydrogenase, EC 1.2.1.3, 1.1.1.70
   H2O + NAD + 1-Octanal <=> 2 H+ + NADH + octanoate  (cytosol)
   Genes: NOEMGP_11310

52. alcophosphamide:NAD+ oxidoreductase, EC 1.1.1.1
   H+ + NADH + Aldophosphamide <=> NAD + Alcophosphamide  (cytosol)
   Genes: NOEMGP_11310 or NOEMGP_12930

53. 2-phenyl-1,3-propanediol monocarbamate:NAD+ oxidoreductase, EC 1.1.1.1
   NAD + 2-Phenyl-1,3-propanediol monocarbamate <=> H+ + NADH + 3-Carbamoyl-2-phenylpropionaldehyde  (cytosol)
   Genes: NOEMGP_11310 or NOEMGP_12930

54. 4-hydroxy-5-phenyltetrahydro-1,3-oxazin-2-one:NAD+ oxidoreductase, EC 1.1.1.1
   NAD + 4-Hydroxy-5-phenyltetrahydro-1,3-oxazin-2-one <=> H+ + NADH + 5-Phenyl-1,3-oxazinane-2,4-dione  (cytosol)
   Genes: NOEMGP_11310 or NOEMGP_12930

55. didemethylcitalopram:oxygen oxidoreductase(deaminating)(flavin-containing), EC 1.4.3.4, 1.4.3.9
   H2O + O2 + Didemethylcitalopram => H2O2 + NH3 + Citalopram aldehyde  (cytosol)
   Genes: NOEMGP_16525

56. Citalopram:oxygen oxidoreductase(deaminating)(flavin-containing), EC 1.4.3.4, 1.4.3.9
   H2O + O2 + Citalopram => H2O2 + Citalopram aldehyde + (CH3)2NH  (cytosol)
   Genes: NOEMGP_16525

57. Demethylcitalopram:oxygen oxidoreductase(deaminating)(flavin-containing), EC 1.4.3.4, 1.4.3.9
   H2O + O2 + Demethylcitalopram => H2O2 + Methanamine + Citalopram aldehyde  (cytosol)
   Genes: NOEMGP_16525

58. trans-3-Chloro-2-propene-1-ol:NAD+ oxidoreductase, EC 1.1.1.1
   NAD + trans-3-Chloro-2-propene-1-ol <=> H+ + NADH + 3-Chloroallyl aldehyde  (cytosol)
   Genes: NOEMGP_11310 or NOEMGP_12930

59. cis-3-Chloro-2-propene-1-ol:NAD+ oxidoreductase, EC 1.1.1.1
   NAD + cis-3-Chloro-2-propene-1-ol <=> H+ + NADH + cis-3-Chloroallyl aldehyde  (cytosol)
   Genes: NOEMGP_11310 or NOEMGP_12930

60. 3-Butyn-1-al:NAD+ oxidoreductase, EC 1.2.1.3, 1.1.1.70
   H2O + NAD + 3-Butyn-1-al <=> 2 H+ + NADH + 3-Butynoate  (cytosol)
   Genes: NOEMGP_11310

Subsystem: serotonin degradation